One subsystem of AGORA2 Klebsiella pneumoniae subsp pneumoniae KpQ3, a genome-scale metabolic model of Klebsiella pneumoniae subsp pneumoniae KpQ3, version 2.01: 6 reactions and 12 genes.
Reactions are grouped by the subsystem they have in other AGORA2 strains.

1. Acetyl-CoA:cortisol O-acetyltransferase
   Acetyl-CoA + cortisol <=> Coenzyme A + Hydrocortisone acetate  (cytoplasm)
   Genes: WP_002922426.1

2. 5alpha-cholestan-3-one:NADP+ delta7-oxidoreductase
   5alpha-Cholestan-3-one + Nicotinamide adenine dinucleotide phosphate <=> 4-Cholesten-3-one + proton + Nicotinamide adenine dinucleotide phosphate - reduced  (cytoplasm)
   Genes: WP_004143751.1

3. 3alpha,7alpha,24-trihydroxy-5beta-cholestanoyl-CoA oxidoreductase (NAD)
   25(S)-trihydroxycoprostanoyl-CoA + Nicotinamide adenine dinucleotide <=> 3a,7a-Dihydroxy-5b-24-oxocholestanoyl-CoA + proton + Nicotinamide adenine dinucleotide - reduced  (cytoplasm)
   Genes: WP_071531891.1 or B819_RS16535 or B819_RS24285 or B819_RS13260

4. cholesterol ester acylhydrolase
   Water + cholesterol ester <=> R total 2 position + cholesterol + proton  (cytoplasm)
   Genes: WP_002914112.1 or WP_048255427.1 or B819_RS22585

5. 11-Deoxycorticosterone ketol-isomerase
   11-deoxycorticosterone <=> 20-Hydroxy-3-oxopregn-4-en-21-al  (cytoplasm)
   Genes: WP_002915510.1 or B819_RS18510

6. Steryl-Sulfatase, EC 3.1.6.2
   3beta-hydroxyandrost-5-en-17-one 3-sulfate(1-) + Water => 3beta-hydroxyandrost-5-en-17-one + proton + sulfate  (cytoplasm)
   Genes: B819_RS17080

Subsystem: Steroid metabolism